Sulfur metabolism in Salmonella enterica subsp enterica serovar Typhi str P stx 12
Subsystem of AGORA2 Salmonella enterica subsp enterica serovar Typhi str P stx 12, a genome-scale metabolic model of Salmonella enterica subsp enterica serovar Typhi str P stx 12, version 2.01. It holds 12 reactions and 19 genes.

1. S-Alkyl-L-cysteine S-oxide alkyl-sulfenate-lyase (ACOASL)
   S-Alkyl-L-cysteine S-oxide <=> 2-aminoacrylic acid + Alkyl sulfenate  (cytosol)
   Genes: STBHUCCB_RS15620 or WP_000130268.1

2. thiol-containing-reductant:hydroperoxide oxidoreductase (H2O2OR)
   2 Aryl thiol + Hydroperoxide <=> H2O + alcohol + Oxidized thiol-containing reductant (R-S-S-R)  (cytosol)
   Genes: WP_001068686.1 or WP_000152297.1

3. 2-mercaptoethanesulfonate,acetoacetate:NADP+ oxidoreductase (MESAAOR)
   Acetoacetate + Coenzyme M + NADP+ <=> CO2 + NADPH + 2-(2-Oxopropylthio)ethanesulfonate  (cytosol)
   Genes: WP_000537407.1

4. S-Methyl-3-phospho-1-thio-D-glycerate phosphohydrolase (MPTGPH)
   H2O + S-Methyl-3-phospho-1-thio-D-glycerate <=> H+ + S-Methyl-1-thio-D-glycerate + phosphate  (cytosol)
   Genes: WP_001038043.1 or STBHUCCB_RS20460

5. Sulfoacetaldehyde acetyltransferase (SACALDACT), EC 2.3.3.15
   phosphate + Sulfoacetaldehyde => Acetyl phosphate + H+ + Sulfite  (cytosol)
   Genes: WP_000132750.1 or STBHUCCB_RS12695

6. sulfite reductase (NADPH2) (SULRi), EC 1.8.1.2
   5 H+ + 3 NADPH + Sulfite => 3 H2O + Hydrogen sulfide + 3 NADP+  (cytosol)
   Genes: 1132507.4.3044_14.peg or 1132507.4.3045_15.peg

7. Thiosulfate thiol sulfurtransferase (TSULST)
   2 Reduced glutathione + thiosulfate(2-) <=> Oxidized glutathione + Hydrogen sulfide + Sulfite  (cytosol)
   Genes: WP_000143859.1
   MetaNetX MNXR84885

8. Thiosulfate Sulfurtransferase (THSFST), EC 2.8.1.1
   hydrogen cyanide + thiosulfate(2-) <=> H+ + Sulfite + thiocyanate  (cytosol)
   Genes: STBHUCCB_RS20280
   MetaNetX MNXR68599

9. Sulfate adenyltransferase (SADT2), EC 2.7.7.4
   ATP + GTP + H2O + sulfate => 5-adenylyl sulfate(2-) + GDP + phosphate + Diphosphate  (cytosol)
   Genes: STBHUCCB_RS14365 and (STBHUCCB_RS14370 or WP_000372384.1)
   MetaNetX MNXR69878

10. 3-Phosphoadenylylsulfate:triglucosyl-1-O-alkyl-2-O-acylglycerol 6-sulfotransferase (TGAAGST)
   alpha-D-Glucosyl-1,6-alpha-D-glucosyl-1,6-alpha-D-glucosyl-1,3-1-O- alkyl-2-O-acylglycerol + Phosphoadenosine phosphosulfate <=> 6-Sulfo-alpha-D-glucosyl-1,6-alpha-D-glucosyl-1,6-alpha-D-glucosyl- 1,3-1-O-alkyl-2-O-acylglycerol + H+ + adenosine 3,5-bismonophosphate(4-)  (cytosol)
   Genes: WP_000460261.1

11. AMP,sulfite:thioredoxin-disulfide oxidoreductase(adenosine-5-phosphosulfate-forming) (PAAMOR), EC 1.8.4.10
   H2O + Phosphoadenosine phosphosulfate + Reduced thioredoxin => AMP + 2 H+ + phosphate + Sulfite + Oxidized thioredoxin  (cytosol)
   Genes: unknown gene and STBHUCCB_RS14430
   MetaNetX MNXR81713

12. Thioredoxin reductase (EC 1.8.1.9) (TRDRr)
   H+ + NADPH + Oxidized thioredoxin <=> NADP+ + Reduced thioredoxin  (cytosol)
   Genes: STBHUCCB_RS10080
   MetaNetX MNXR84310

Genes: STBHUCCB_RS15620, WP_000130268.1, WP_001068686.1, WP_000152297.1, WP_000537407.1, WP_001038043.1, STBHUCCB_RS20460, STBHUCCB_RS14430, WP_000132750.1, STBHUCCB_RS12695, STBHUCCB_RS14365, STBHUCCB_RS14370, WP_000372384.1, 1132507.4.3044_14.peg, 1132507.4.3045_15.peg, WP_000460261.1, STBHUCCB_RS20280, STBHUCCB_RS10080, WP_000143859.1